Nicotinate and nicotinamide metabolism - Acinetobacter sp. AS23
KEGG pathway aasz00760
Organism: Acinetobacter sp. AS23 (Prokaryotes > Bacteria > other Gammaproteobacteria > Acinetobacter)
Derived from the reference map by orthology, which does not show that the pathway is active here.
Only part of this genome's gene assignments is listed here.
Class: Metabolism > Metabolism of cofactors and vitamins

## Reactions
- Iminoaspartate => Quinolinate. Quinolinate + 2 H2O + Orthophosphate <=> Iminoaspartate + Glycerone phosphate (R04292, EC 2.5.1.72). Catalysed by quinolinate synthase: nadA (K6I41_15675).
- Succinate semialdehyde => Succinate. Succinate semialdehyde + NAD+ + H2O <=> Succinate + NADH + H+ (R00713, EC 1.2.1.16). Catalysed by succinate-semialdehyde dehydrogenase / glutarate-semialdehyde dehydrogenase: K6I41_01010.
- Succinate semialdehyde => Succinate. Succinate semialdehyde + NADP+ + H2O <=> Succinate + NADPH + H+ (R00714, EC 1.2.1.16, 1.2.1.79). Catalysed by succinate-semialdehyde dehydrogenase / glutarate-semialdehyde dehydrogenase: K6I41_01010.
- Nicotinate D-ribonucleotide <=> Nicotinate. Nicotinate D-ribonucleotide + Diphosphate + ADP + Orthophosphate <=> Nicotinate + 5-Phospho-alpha-D-ribose 1-diphosphate + ATP + H2O + H+ (R01724, EC 6.3.4.21). Catalysed by nicotinate phosphoribosyltransferase: pncB (K6I41_00490).
- Nicotinate D-ribonucleotide => Nicotinate D-ribonucleoside. Nicotinate D-ribonucleotide + H2O <=> Nicotinate D-ribonucleoside + Orthophosphate (R03346, EC 3.1.3.5). Catalysed by 5'/3'-nucleotidase: surE (K6I41_05155).
- Deamino-NAD+ => Nicotinate D-ribonucleotide. Deamino-NAD+ + H2O <=> AMP + Nicotinate D-ribonucleotide (R03004, EC 3.6.1.22, 3.6.1.9). Catalysed by NAD+ diphosphatase: nudC (K6I41_13510); nucleoside triphosphate diphosphatase: mazG (K6I41_16075).
- Nicotinamide => Nicotinate. Nicotinamide + H2O <=> Nicotinate + Ammonia (R01268, EC 3.5.1.19). Catalysed by nicotinamidase/pyrazinamidase: pncA (K6I41_00305).
- NAD+ => Nicotinamide D-ribonucleotide. NAD+ + H2O <=> AMP + Nicotinamide D-ribonucleotide (R00103, EC 3.6.1.22, 3.6.1.9). Catalysed by NAD+ diphosphatase: nudC; nucleoside triphosphate diphosphatase: mazG.
- Nicotinamide D-ribonucleotide <=> Nicotinamide. Nicotinamide D-ribonucleotide + Diphosphate <=> Nicotinamide + 5-Phospho-alpha-D-ribose 1-diphosphate (R01271, EC 2.4.2.12). Catalysed by nicotinamide phosphoribosyltransferase: K6I41_08815.
- Nicotinamide D-ribonucleotide => Nicotinamide-beta-riboside. Nicotinamide D-ribonucleotide + H2O <=> Nicotinamide-beta-riboside + Orthophosphate (R02323, EC 3.1.3.5). Catalysed by 5'/3'-nucleotidase: surE.
